One subsystem of bsubtilis (hollowjellyfish0405/GEM-Analysis-gapseq-AlphaGEM-Zebrafish), a genome-scale metabolic model of an organism or community that the file does not name: 3 reactions and 2 genes.

- D-Glucarate -> H2O + 5-Dehydro-4-deoxy-D-glucarate in the cytosol. D-Glucarate hydro-lyase (EC 4.2.1.40), encoded by sp_P42238_P42238. KEGG R02752; MetaNetX MNXR100220.
- D-Glucarate -> H2O + 2-Dehydro-3-deoxy-D-glucarate in the cytosol. D-glucarate hydro-lyase (EC 4.2.1.40), encoded by sp_P42238_P42238. KEGG R08056; MetaNetX MNXR111637.
- ATP + Glycerate -> H+ + ADP + 2-Phospho-D-glycerate in the cytosol. ATP:(R)-glycerate 2-phosphotransferase (EC 2.7.1.165), encoded by sp_P42100_P42100. KEGG R08572; MetaNetX MNXR100329.

Genes: sp_P42238_P42238, sp_P42100_P42100

Subsystem: D-glucarate degradation I